Pathway: Galactose metabolism - Sphingopyxis sp. PAMC25046
KEGG pathway sphx00052
Organism: Sphingopyxis sp. PAMC25046 (Prokaryotes > Bacteria > Alphaproteobacteria > Sphingopyxis)
Genes are placed on KEGG's reference pathway by orthology. The organism may not use every step.
Class: Metabolism > Carbohydrate metabolism

Galactose degradation, Leloir pathway, galactose => alpha-D-glucose-1P (module M00632, partly present)
1) D-Galactose <=> alpha-D-Galactose (R10619, EC 5.1.3.3). Catalysed by aldose 1-epimerase: E5675_04625.
2) alpha-D-Galactose => alpha-D-Galactose 1-phosphate. Reaction R01092. No gene is listed for this step.
3) alpha-D-Galactose 1-phosphate + UDP-glucose <=> UDP-alpha-D-galactose + D-Glucose 1-phosphate. Reaction R00955. No gene is listed for this step.
4) UDP-alpha-D-galactose <=> UDP-glucose. UDP-glucose <=> UDP-alpha-D-galactose (R00291, EC 5.1.3.2). Catalysed by UDP-glucose 4-epimerase: galE (E5675_10185), E5675_02500.

Further reactions
2-Dehydro-3-deoxy-D-galactonate => 2-Dehydro-3-deoxy-6-phospho-D-galactonate. ATP + 2-Dehydro-3-deoxy-D-galactonate <=> ADP + 2-Dehydro-3-deoxy-6-phospho-D-galactonate (R03387, EC 2.7.1.58). Catalysed by 2-dehydro-3-deoxygalactonokinase: E5675_04640.
2-Dehydro-3-deoxy-6-phospho-D-galactonate => D-Glyceraldehyde 3-phosphate. 2-Dehydro-3-deoxy-6-phospho-D-galactonate <=> Pyruvate + D-Glyceraldehyde 3-phosphate (R01064, EC 4.1.2.21). Catalysed by 2-dehydro-3-deoxyphosphogalactonate aldolase: E5675_04645.
D-Galactose => D-Galactono-1,4-lactone. D-Galactose + NAD+ <=> D-Galactono-1,4-lactone + NADH + H+ (R01094, EC 1.1.1.48). Catalysed by D-galactose 1-dehydrogenase: E5675_04610.
D-Galactose => D-Galactono-1,4-lactone. D-Galactose + NADP+ <=> D-Galactono-1,4-lactone + NADPH + H+ (R01097, EC 1.1.1.48). Catalysed by D-galactose 1-dehydrogenase: E5675_04610.
Lactose => alpha-D-Glucose + D-Galactose. Lactose + H2O <=> alpha-D-Glucose + D-Galactose (R01678, EC 3.2.1.23). Catalysed by beta-galactosidase: E5675_06915.
alpha-D-Glucose <=> alpha-D-Glucose 6-phosphate. ATP + alpha-D-Glucose <=> ADP + alpha-D-Glucose 6-phosphate (R01786, EC 2.7.1.2). Catalysed by glucokinase: E5675_10580.
Galactan => D-Galactose. Galactan + H2O <=> D-Galactose + Galactan (R01105, EC 3.2.1.23). Catalysed by beta-galactosidase: E5675_06915.
Sucrose => D-Glucose + D-Fructose. Sucrose + H2O <=> D-Fructose + D-Glucose (R00801, EC 3.2.1.20). Catalysed by alpha-glucosidase: E5675_14150, E5675_04530, E5675_04535.
D-Glucose 1-phosphate <=> UDP-glucose. UTP + D-Glucose 1-phosphate <=> Diphosphate + UDP-glucose (R00289, EC 2.7.7.9). Catalysed by UTP--glucose-1-phosphate uridylyltransferase: E5675_05070, galU (E5675_17485).

Compounds on the reference map, across all species
UDP-glucose; D-Glucose; UDP-alpha-D-galactose; D-Fructose 6-phosphate; Sucrose; D-Fructose; D-Glucose 1-phosphate; Glycerone phosphate; Glycerol; D-Glyceraldehyde 3-phosphate; D-Galactose; myo-Inositol; D-Mannose; Lactose; alpha-D-Glucose; alpha-D-Galactose 1-phosphate; Raffinose; D-Glyceraldehyde; alpha-D-Glucose 6-phosphate; D-Sorbitol; D-Tagatose; D-Galactonate; alpha-D-Galactose; D-Tagatose 6-phosphate; D-Galactose 6-phosphate; N-Acetyl-D-galactosamine; 2-Dehydro-3-deoxy-D-galactonate; alpha-D-Galactosyl-(1->3)-1D-myo-inositol; 2-Dehydro-3-deoxy-6-phospho-D-galactonate; Stachyose; Galactitol; D-Galactosamine; D-Galactono-1,5-lactone; D-Galactono-1,4-lactone; UDP-alpha-D-galactofuranose; D-Tagatose 1,6-bisphosphate; Lactose 6'-phosphate; Melibiitol; Epimelibiose; 3-beta-D-Galactosyl-sn-glycerol; Melibiose; D-Gal alpha 1->6D-Gal alpha 1->6D-Glucose; Galactan; Galactitol 1-phosphate; N-Acetyl-D-galactosamine 6-phosphate; D-Galactosamine 6-phosphate

Related pathways
Glycolysis / Gluconeogenesis; Pentose phosphate pathway; Pentose and glucuronate interconversions; Fructose and mannose metabolism; Amino sugar and nucleotide sugar metabolism
